One subsystem of EMBL GEMs Rothia dentocariosa ATCC 17931, a genome-scale metabolic model of Rothia dentocariosa ATCC 17931: 3 reactions and 2 genes.
The model file names no subsystems; reactions are grouped by the subsystem or pathway that their identifiers have in BiGG, VMH, KEGG or MetaCyc, so a group may be only a fragment of its pathway.

- ATP + Bicarbonate + Pyruvate → ADP + H+ + Oxaloacetate + Phosphate in the cytosol. Pyruvate carboxylase (EC 6.4.1.1), encoded by WP_004004487.1.
- Nicotinamide adenine dinucleotide + Dihydrolipoamide → H+ + Nicotinamide adenine dinucleotide - reduced + Lipoamide in the cytosol. Pyruvate dehydrogenase (dihydrolipoamide dehydrogenase) reversible (EC 1.8.1.4), encoded by HMPREF0733_RS02670.
- 2-Oxoglutarate + H+ + Lipoamide ⇌ CO2 + S Succinyldihydrolipoamide in the cytosol. Oxoglutarate dehydrogenase (lipoamide) (EC 1.2.4.2), no gene assigned.

Genes: WP_004004487.1, HMPREF0733_RS02670

Subsystem: TCA cycle